Cardiolipin Biosynthesis CL(i-12:0/i-12:0/a-25:0/a-21:0)[rac] (SMP0376240)

Organism: Homo sapiens
Category: Metabolite Pathway / Metabolic

Reactions among these elements
1. Dihydroxyacetone phosphate + NADH => Glycerol 3-phosphate + NAD; catalysed by Glycerol-3-phosphate dehydrogenase [NAD(+)], cytoplasmic (GPD1)
2. Isododecanoyl-CoA + Glycerol 3-phosphate => Coenzyme A + LysoPA(i-12:0/0:0); catalysed by Glycerol-3-phosphate acyltransferase (GPAM)
3. LysoPA(i-12:0/0:0) + Isododecanoyl-CoA => PA(i-12:0/i-12:0) + Coenzyme A; catalysed by 1-Acyl-sn-glycerol-3-phosphate acyltransferase epsilon (AGPAT5)
4. Cytidine triphosphate + PA(i-12:0/i-12:0) => Pyrophosphate + CDP-DG(i-12:0/i-12:0); catalysed by Phosphatidate cytidylyltransferase 2 (CDS2)
5. CDP-DG(i-12:0/i-12:0) + Glycerol 3-phosphate => PGP(i-12:0/i-12:0) + Cytidine monophosphate; catalysed by CDP-diacylglycerol--glycerol-3-phosphate 3-phosphatidyltransferase, mitochondrial (PGS1)

Proteins
Glycerol-3-phosphate dehydrogenase [NAD(+)], cytoplasmic (GPD1, P21695); 1-Acyl-sn-glycerol-3-phosphate acyltransferase epsilon (AGPAT5, Q9NUQ2); Phosphatidate cytidylyltransferase 2 (CDS2, O95674); CDP-diacylglycerol--glycerol-3-phosphate 3-phosphatidyltransferase, mitochondrial (PGS1, Q32NB8); Phosphatidylglycerophosphatase and protein-tyrosine phosphatase 1 (PTPMT1, Q8WUK0); Cardiolipin synthase (CRLS1, Q9UJA2); Glycerol-3-phosphate acyltransferase

Genes in the diagram
GPAM

Metabolites
CDP-DG(a-25:0/a-21:0); CDP-DG(i-12:0/i-12:0); Coenzyme A; Cytidine monophosphate; Cytidine triphosphate; Dihydroxyacetone phosphate; Glycerol 3-phosphate; Hydrogen Ion; Isododecanoyl-CoA; LysoPA(i-12:0/0:0); NAD; NADH; PA(i-12:0/i-12:0); PG(16:0/16:0); PGP(i-12:0/i-12:0); Phosphate; Pyrophosphate; Water

Summary
Cardiolipin (CL) is an important component of the inner mitochondrial membrane where it constitutes about 20% of the total lipid composition. It is essential for the optimal function of numerous enzymes that are involved in mitochondrial energy metabolism (Wikipedia). Cardiolipin biosynthesis occurs mainly in the mitochondria, but there also exists an alternative synthesis route for CDP-diacylglycerol that takes place in the endoplasmic reticulum. This second route may supplement this pathway. All membrane-localized enzymes are coloured dark green in the image. First, dihydroxyacetone phosphate (or glycerone phosphate) from glycolysis is used by the cytosolic enzyme glycerol-3-phosphate dehydrogenase [NAD(+)] to synthesize sn-glycerol 3-phosphate. Second, the mitochondrial outer membrane enzyme glycerol-3-phosphate acyltransferase esterifies an acyl-group to the sn-1 position of sn-glycerol 3-phosphate to form 1-acyl-sn-glycerol 3-phosphate (lysophosphatidic acid or LPA). Third, the enzyme 1-acyl-sn-glycerol-3-phosphate acyltransferase converts LPA into phosphatidic acid (PA or 1,2-diacyl-sn-glycerol 3-phosphate) by esterifying an acyl-group to the sn-2 position of the glycerol backbone. PA is then transferred to the inner mitochondrial membrane to continue cardiolipin synthesis. Fourth, magnesium-dependent phosphatidate cytidylyltransferase catalyzes the conversion of PA into CDP-diacylglycerol. Fifth, CDP-diacylglycerol--glycerol-3-phosphate 3-phosphatidyltransferase synthesizes phosphatidylglycerophosphate (PGP). Sixth, phosphatidylglycerophosphatase and protein-tyrosine phosphatase dephosphorylates PGP to form phosphatidylglycerol (PG). Last, cardiolipin synthase catalyzes the synthesis of cardiolipin by transferring a phosphatidyl group from a second CDP-diacylglycerol to PG. It requires a divalent metal cation cofactor.

References
PMID 16678169, PMID 21173190, PMID 22409430, PMID 18238778, PMID 16460752, PMID 24549054, PMID 7772607, PMID 14702039, PMID 17974005